One subsystem of TRUNC_070 (petemeng/metagenomics-best-practices), a genome-scale metabolic model of an organism or community that the file does not name: 10 reactions and 8 genes.

1. ATP:L-aspartate 4-phosphotransferase, EC 2.7.2.4
   ATP + L-Aspartate <=> ADP + 4-Phospho-L-aspartate  (cytosol)

2. L-Aspartate-4-semialdehyde:NADP+ oxidoreductase (phosphorylating), EC 1.2.1.11
   Phosphate + NADP + L-Aspartate4-semialdehyde <=> H+ + NADPH + 4-Phospho-L-aspartate  (cytosol)
   Genes: TRUNC_070__k141_21507_21

3. L-Aspartate-4-semialdehyde hydro-lyase (adding pyruvate and cyclizing), EC 4.3.3.7
   Pyruvate + L-Aspartate4-semialdehyde => H+ + H2O + (2S,4S)-4-Hydroxy-2,3,4,5-tetrahydrodipicolinate  (cytosol)

4. 2,3,4,5-Tetrahydrodipicolinate:NAD+ oxidoreductase, EC 1.17.1.8
   H+ + NADH + (2S,4S)-4-Hydroxy-2,3,4,5-tetrahydrodipicolinate => H2O + NAD + tetrahydrodipicolinate  (cytosol)
   Genes: TRUNC_070__k141_21507_96

5. Succinyl-CoA:2,3,4,5-tetrahydropyridine-2,6-dicarboxylate N-succinyltransferase, EC 2.3.1.117
   H2O + Succinyl-CoA + tetrahydrodipicolinate => CoA + N-Succinyl-L-2-amino-6-oxopimelate  (cytosol)
   Genes: TRUNC_070__k141_17028_18

6. N-Succinyl-L-2,6-diaminoheptanedioate:2-oxoglutarate amino-transferase, EC 2.6.1.17
   2-Oxoglutarate + N-Succinyl-L-2,6-diaminopimelate <=> L-Glutamate + N-Succinyl-L-2-amino-6-oxopimelate  (cytosol)
   Genes: TRUNC_070__k141_17028_19 or TRUNC_070__k141_50134_84 or TRUNC_070__k141_55353_7

7. 2,3,4,5-Tetrahydrodipicolinate:NADP+ oxidoreductase, EC 1.17.1.8
   H+ + NADPH + (2S,4S)-4-Hydroxy-2,3,4,5-tetrahydrodipicolinate => H2O + NADP + tetrahydrodipicolinate  (cytosol)
   Genes: TRUNC_070__k141_21507_96

8. N-Succinyl-LL-2,6-diaminoheptanedioate amidohydrolase, EC 3.5.1.18
   H2O + N-Succinyl-L-2,6-diaminopimelate => Succinate + LL-2,6-Diaminopimelate  (cytosol)
   Genes: TRUNC_070__k141_20443_148

9. LL-2,6-Diaminoheptanedioate 2-epimerase, EC 5.1.1.7
   LL-2,6-Diaminopimelate <=> meso-2,6-Diaminopimelate  (cytosol)

10. meso-2,6-diaminoheptanedioate carboxy-lyase (L-lysine-forming), EC 4.1.1.20
   H+ + meso-2,6-Diaminopimelate => CO2 + L-Lysine  (cytosol)
   Genes: TRUNC_070__k141_51470_15

Subsystem: L-lysine biosynthesis I